iHsaEC21 (MSBIDynamics/HMPV-Host-VBOF): Nucleotides
Organism: an organism or community that the file does not name
52 reactions and 19 genes.
The model file names no subsystems; reactions are grouped by the subsystem or pathway that their identifiers have in BiGG, VMH, KEGG or MetaCyc, so a group may be only a fragment of its pathway.

1. adentylate kinase (GTP), EC 2.7.4.10, 2.7.4.4
   GTP + AMP ⇌ GDP + ADP  (CCO-MIT-LUM)
   Genes: AK3
   Rhea 29865, 29863; MetaNetX MNXR95452

2. Adenosine monophosphate deaminase, EC 3.5.4.17, 3.5.4.6
   H2O + H+ + AMP → IMP + Ammonium  (CCO-CYTOSOL)
   Genes: AMPD2 or AMPD3 or AMPD2 or AMPD2 or AMPD1
   Rhea 14777, 14779; KEGG R00181; MetaNetX MNXR95824

3. ATP diphosphohydrolase, EC 3.6.1.5
   2 H2O + ATP → AMP + 2 Phosphate + 2 H+  (CCO-EXTRACELLULAR)
   Genes: ENTPD5 or ENTPD2 or ENTPD3 or ENTPD2 or ENTPD1 or ENTPD6
   Rhea 20988, 20990; KEGG R00085; MetaNetX MNXR96128

4. ATP diphosphohydrolase, EC 3.6.1.5, 3.1.3.2, 3.6.1.9, 3.6.1.53, 3.6.1.15
   H2O + ADP → H+ + AMP + Phosphate  (CCO-EXTRACELLULAR)
   Genes: ENTPD3 or ENTPD2 or ENTPD5 or ENTPD2 or ENTPD1 or ENTPD6
   KEGG R00122; MetaNetX MNXR96129

5. cytidylate kinase (CMP,dGTP)
   dGTP + CMP ⇌ dGDP + CDP  (CCO-CYTOSOL)
   Genes: CMPK1
   MetaNetX MNXR97048

6. cytidylate kinase (CMP,UTP)
   CMP + UTP ⇌ CDP + UDP  (CCO-CYTOSOL)
   Genes: CMPK1
   MetaNetX MNXR97058

7. cytidylate kinase (CMP,dATP)
   CMP + dATP ⇌ CDP + dADP  (CCO-CYTOSOL)
   Genes: CMPK1
   MetaNetX MNXR97059

8. cytidylate kinase (CMP,dCTP)
   CMP + dCTP ⇌ CDP + dCDP  (CCO-CYTOSOL)
   Genes: CMPK1
   MetaNetX MNXR97060

9. UMP kinase (CTP)
   CTP + UMP ⇌ CDP + UDP  (CCO-CYTOSOL)
   Genes: CMPK1
   MetaNetX MNXR105119

10. cytidylate kinase (dCMP,dGTP)
   dCMP + dGTP ⇌ dCDP + dGDP  (CCO-CYTOSOL)
   Genes: CMPK1
   MetaNetX MNXR97049

11. cytidylate kinase (dCMP,dCTP)
   dCTP + dCMP ⇌ 2 dCDP  (CCO-CYTOSOL)
   Genes: CMPK1
   MetaNetX MNXR97050

12. cytidylate kinase (dCMP,dATP)
   dATP + dCMP ⇌ dADP + dCDP  (CCO-CYTOSOL)
   Genes: CMPK1
   MetaNetX MNXR97051

13. UMP kinase (dATP)
   dATP + UMP ⇌ dADP + UDP  (CCO-CYTOSOL)
   Genes: CMPK1
   MetaNetX MNXR105122

14. cytidylate kinase (dCMP,UTP)
   dCMP + UTP ⇌ UDP + dCDP  (CCO-CYTOSOL)
   Genes: CMPK1
   MetaNetX MNXR97052

15. UMP kinase (dCTP)
   dCTP + UMP ⇌ dCDP + UDP  (CCO-CYTOSOL)
   Genes: CMPK1
   MetaNetX MNXR105123

16. UMP kinase (dGTP)
   dGTP + UMP ⇌ dGDP + UDP  (CCO-CYTOSOL)
   Genes: CMPK1
   MetaNetX MNXR105124

17. cytidylate kinase (CMP,dGTP),nuclear
   CMP + dGTP ⇌ CDP + dGDP  (nucleus)
   Genes: CMPK1
   MetaNetX MNXR97048

18. cytidylate kinase (dCMP,CTP),nuclear
   CTP + dCMP ⇌ CDP + dCDP  (nucleus)
   Genes: CMPK1
   MetaNetX MNXR97054

19. cytidylate kinase (CMP),nuclear
   CMP + GTP ⇌ CDP + GDP  (nucleus)
   Genes: CMPK1
   MetaNetX MNXR97056

20. cytidylate kinase (CMP,CTP),nuclear
   CMP + CTP ⇌ 2 CDP  (nucleus)
   Genes: CMPK1
   MetaNetX MNXR96876

21. cytidylate kinase (CMP,UTP),nuclear
   CMP + UTP ⇌ CDP + UDP  (nucleus)
   Genes: CMPK1
   MetaNetX MNXR97058

22. cytidylate kinase (CMP,dATP),nuclear
   CMP + dATP ⇌ CDP + dADP  (nucleus)
   Genes: CMPK1
   MetaNetX MNXR97059

23. cytidylate kinase (CMP,dCTP),nuclear
   CMP + dCTP ⇌ CDP + dCDP  (nucleus)
   Genes: CMPK1
   MetaNetX MNXR97060

24. UMP kinase (CTP),nuclear
   UMP + CTP ⇌ CDP + UDP  (nucleus)
   Genes: CMPK1
   MetaNetX MNXR105119

25. cytidylate kinase (dCMP,dGTP),nuclear
   dCMP + dGTP ⇌ dCDP + dGDP  (nucleus)
   Genes: CMPK1
   MetaNetX MNXR97049

26. cytidylate kinase (dCMP,dCTP),nuclear
   dCTP + dCMP ⇌ 2 dCDP  (nucleus)
   Genes: CMPK1
   MetaNetX MNXR97050

27. cytidylate kinase (dCMP,dATP),nuclear
   dATP + dCMP ⇌ dADP + dCDP  (nucleus)
   Genes: CMPK1
   MetaNetX MNXR97051

28. UMP kinase (dATP),nuclear
   dATP + UMP ⇌ dADP + UDP  (nucleus)
   Genes: CMPK1
   MetaNetX MNXR105122

29. cytidylate kinase (dCMP,CTP),nuclear
   UTP + dCMP ⇌ UDP + dCDP  (nucleus)
   Genes: CMPK1
   MetaNetX MNXR97052

30. cytidylate kinase (dCMP),nuclear, EC 2.7.4.13, 2.7.4.14, 2.7.4.25
   ATP + dCMP ⇌ ADP + dCDP  (nucleus)
   Genes: CMPK1
   Rhea 25096, 25094; KEGG R01665; MetaNetX MNXR97053

31. cytidylate kinase (dCMP,GTP),nuclear
   GTP + dCMP ⇌ GDP + dCDP  (nucleus)
   Genes: CMPK1
   MetaNetX MNXR97057

32. UMP kinase (dCTP),nuclear
   dCTP + UMP ⇌ dCDP + UDP  (nucleus)
   Genes: CMPK1
   MetaNetX MNXR105123

33. UMP kinase (dGTP),nuclear
   dGTP + UMP ⇌ dGDP + UDP  (nucleus)
   Genes: CMPK1
   MetaNetX MNXR105124

34. nucleoside-diphosphatase (IDP), extracellular, EC 3.6.1.6, 3.6.1.5, 3.6.1.64
   H2O + IDP → IMP + Phosphate + H+  (CCO-EXTRACELLULAR)
   Genes: CANT1
   Rhea 35209, 35210; KEGG R00961; MetaNetX MNXR100807

35. nucleoside-diphosphatase (GDP), extracellular, EC 3.6.1.6, 3.6.1.5, 3.6.1.42
   H2O + GDP → H+ + GMP + Phosphate  (CCO-EXTRACELLULAR)
   Genes: CANT1
   Rhea 22159, 22156; KEGG R00328; MetaNetX MNXR101928

36. 5'-nucleotidase (GMP), extracellular, EC 3.1.3.5
   H2O + GMP → Guanosine + Phosphate  (CCO-EXTRACELLULAR)
   Genes: NT5E
   Rhea 27715, 27716; KEGG R01227; MetaNetX MNXR100381

37. nucleoside-diphosphatase (UDP), endoplasmic reticulum, EC 3.6.1.6, 3.6.1.5, 3.1.3.2, 3.6.1.9
   UDP + H2O → Phosphate + UMP + H+  (CCO-ER)
   KEGG R00155; MetaNetX MNXR101931

38. nucleoside-diphosphatase (UDP), extracellular, EC 3.6.1.6, 3.6.1.5, 3.1.3.2, 3.6.1.9
   H2O + UDP → Phosphate + UMP + H+  (CCO-EXTRACELLULAR)
   Genes: CANT1
   KEGG R00155; MetaNetX MNXR101931

39. 5'-nucleotidase (UMP), extracellular, EC 3.1.3.5
   H2O + UMP → Uridine + Phosphate  (CCO-EXTRACELLULAR)
   Genes: NT5E
   Rhea 29362, 29360; KEGG R00963; MetaNetX MNXR102032

40. nucleoside-diphosphatase (UTP), extracellular, EC 3.6.1.39, 3.6.1.5, 3.1.3.2, 3.6.1.15
   H2O + UTP → H+ + Phosphate + UDP  (CCO-EXTRACELLULAR)
   Genes: CANT1
   KEGG R00159; MetaNetX MNXR101933

41. nucleoside-diphosphate kinase (ATP:dIDP), EC 2.7.4.6
   ATP + dIDP ⇌ ADP + dITP  (CCO-CYTOSOL)
   Genes: NME6 or NME7 or (NME1 and NME2) or NME3 or NME7 or (NME2 and NME1)
   Rhea 30940, 30941; KEGG R03530; MetaNetX MNXR101934

42. nucleoside-diphosphate kinase (ATP:dIDP), nuclear, EC 2.7.4.6
   ATP + dIDP ⇌ ADP + dITP  (nucleus)
   Genes: (NME2 and NME1) or (NME2 and NME1)
   Rhea 30940, 30941; KEGG R03530; MetaNetX MNXR101934

43. 5'-nucleotidase (CMP), extracellular, EC 3.1.3.5, 3.1.3.91
   H2O + CMP → Cytidine + Phosphate  (CCO-EXTRACELLULAR)
   Genes: NT5E
   Rhea 29370, 29368; KEGG R00511; MetaNetX MNXR102034

44. 5'-nucleotidase (AMP), extracellular, EC 3.1.3.5
   H2O + AMP → adenosine + Phosphate  (CCO-EXTRACELLULAR)
   Genes: NT5E
   Rhea 29376, 29378; KEGG R00183; MetaNetX MNXR102037

45. nucleoside-triphosphatase (GTP), EC 3.6.1.5, 3.6.5.5, 3.6.1.15, 3.6.5.3, 3.6.5.1, 3.6.5.2, 3.6.5.6, 3.6.5.4
   H2O + GTP → H+ + GDP + Phosphate  (CCO-EXTRACELLULAR)
   Genes: CANT1
   Rhea 19669, 19671; KEGG R00335; MetaNetX MNXR102043

46. sulfate adenylyltransferase, EC 2.7.7.4
   H+ + Sulfate + ATP → Adenosine 5'-phosphosulfate + Diphosphate  (CCO-CYTOSOL)
   Genes: PAPSS2 or PAPSS1
   Rhea 18135, 18134; KEGG R00529; MetaNetX MNXR104240

47. UMP kinase (UTP)
   UMP + UTP ⇌ 2 UDP  (CCO-CYTOSOL)
   Genes: CMPK1
   MetaNetX MNXR105120

48. UMP kinase (UTP),nuclear
   UMP + UTP ⇌ 2 UDP  (nucleus)
   Genes: CMPK1
   MetaNetX MNXR105120

49. UMP kinase (GTP)
   GTP + UMP ⇌ GDP + UDP  (CCO-CYTOSOL)
   Genes: CMPK1
   MetaNetX MNXR105121

50. UMP kinase (GTP),nuclear
   GTP + UMP ⇌ GDP + UDP  (nucleus)
   Genes: CMPK1
   MetaNetX MNXR105121

51. UMP kinase, nuclear, EC 2.7.4.4, 2.7.4.22, 2.7.4.14
   ATP + UMP ⇌ ADP + UDP  (nucleus)
   Genes: CMPK1
   Rhea 24400, 24402; KEGG R00158; MetaNetX MNXR105118

52. uridylate kinase (dUMP), mitochondrial, EC 2.7.4.13, 2.7.4.4, 2.7.4.9
   ATP + dUMP ⇌ ADP + dUDP  (CCO-MIT-LUM)
   Rhea 30658, 30655; KEGG R02098; MetaNetX MNXR105160